CL_bin_27_pep (JianfengLiu1/Biohydrogen_GEMs_iMeta): Purine metabolism
Organism: an organism or community that the file does not name
5 reactions and 3 genes.
The model file names no subsystems; reactions are grouped by the subsystem or pathway that their identifiers have in BiGG, VMH, KEGG or MetaCyc, so a group may be only a fragment of its pathway.

reaction | equation | compartment | EC | gene rule | PMID
AP3S | ADP + ATP + 4 H+ => P1,P3-Bis(5-adenosyl) triphosphate + Diphosphate | cytosol | - | CL_bin_27_GM000500 | -
TPHAP | H2O + P1,P3-Bis(5-adenosyl) triphosphate => ADP + AMP + 5 H+ | cytosol | - | - | -
DADNK: Deoxyadenosine kinase | ATP + Deoxyadenosine => ADP + DAMP + H+ | cytosol | 2.7.1.145, 2.7.1.74, 2.7.1.76 | CL_bin_27_GM001280 | -
GDPDPKE | ATP + GTP + 6 H+ => AMP + PppGpp | cytosol | - | CL_bin_27_GM000432 | -
PPGPPDPE | H2O + PppGpp => GTP + 7 H+ + Diphosphate | cytosol | - | CL_bin_27_GM000432 | -

Genes: CL_bin_27_GM000500, CL_bin_27_GM001280, CL_bin_27_GM000432